reduced_model_S18 (LewisLabUCSD/iCHO3K): PYRUVATE METABOLISM
Organism: an organism or community that the file does not name
20 reactions and 31 genes.

1. hydroxyacylglutathione hydrolase, mitochondrial, EC 3.1.2.6
   h2o + (r)-s-lactoylglutathionate(1-) -> H+ + reduced glutathione + (r)-lactate  (mitochondrion)
   Genes: Hagh

2. lactaldehyde dehydrogenase, mitochondrial
   h2o + NAD+ + (s)-lactaldehyde -> 2 H+ + NADH + (s)-lactate  (mitochondrion)
   Genes: Aldh6a1 or Aldh5a1 or Aldh4a1 or Aldh18a1 or Aldh2 or Aldh1b1

3. malic enzyme (NADP), EC 1.1.1.40
   NADP+ + (s)-malate(2-) -> co2 + NADPH + pyruvate  (cytosol)
   Genes: Me1

4. methyglyoxylate synthase 2 (from g3p)
   glyceraldehyde 3-phosphate -> phosphate + methylglyoxal  (cytosol)

5. aldose reductase (methylglyoxal), EC 1.1.1, 1.1.1.-
   H+ + NADPH + methylglyoxal -> NADP+ + acetol cytosol  (cytosol)
   Genes: LOC100751755 or Akr1b1 or Akr1a1

6. aldose reductase (acetol)
   H+ + NADPH + acetol cytosol -> NADP+ + (s)-propane-1,2-diol  (cytosol)
   Genes: LOC100751755 or Akr1b1 or Akr1a1

7. alcohol dehydrogenase (L-1,2-propanediol)
   NAD+ + (s)-propane-1,2-diol -> H+ + NADH + (s)-lactaldehyde  (cytosol)
   Genes: LOC100767633 or LOC100756617 or LOC100760081 or LOC100767061 or Adh7 or Adh5 or Adhfe1 or LOC100773005

8. alcohol dehydrogenase (L-lactaldehyde), EC 1.1.1.21, 1.1.1.6, 1.1.1.78
   NAD+ + (s)-lactaldehyde -> H+ + NADH + methylglyoxal  (cytosol)
   Genes: LOC100767633 or LOC100756617 or LOC100760081 or LOC100767061 or Adh7 or Adh5 or Adhfe1 or LOC100773005

9. Glyoxylate Reductase (NADP+)
   H+ + NADPH + methylglyoxal -> NADP+ + (r)-lactaldehyde  (cytosol)
   Genes: Grhpr

10. alcohol dehydrogenase (D-lactaldehyde)
   NAD+ + (r)-lactaldehyde -> H+ + NADH + methylglyoxal  (cytosol)
   Genes: LOC100767633 or LOC100756617 or LOC100760081 or LOC100767061 or Adh7 or Adh5 or Adhfe1 or LOC100773005

11. D-lactaldehyde dehydrogenase
   NADP+ + (r)-lactaldehyde <-> H+ + NADPH + methylglyoxal  (cytosol)
   Genes: Grhpr

12. D-Lactaldehyde:NAD+ 1-oxidoreductase, EC 1.1.1.78, 1.1.1.79
   H+ + NADH + methylglyoxal -> NAD+ + (r)-lactaldehyde  (cytosol)
   Genes: Akr1b1

13. D-Lactaldehyde:NAD+ oxidoreductase (glutathione-formylating)
   NAD+ + reduced glutathione + (r)-lactaldehyde <-> H+ + NADH + (r)-s-lactoylglutathionate(1-)  (cytosol)
   Genes: Adh5

14. hydroxyacylglutathione hydrolase, EC 3.1.2.6
   h2o + (r)-s-lactoylglutathionate(1-) -> H+ + reduced glutathione + (r)-lactate  (cytosol)
   Genes: Hagh

15. lactaldehyde dehydrogenase, EC 1.2.1.23, 1.2.1.3
   h2o + NAD+ + (r)-lactaldehyde -> 2 H+ + NADH + (r)-lactate  (cytosol)
   Genes: LOC100756470 or Aldh1a3 or LOC100755596 or LOC100757658 or LOC100757371 or Aldh7a1 or Aldh9a1 or Aldh3b2 or Aldh1a2

16. Propane-1,2-diol:NAD+ 1-oxidoreductase
   H+ + NADH + (r)-lactaldehyde -> NAD+ + (r)-propane-1,2-diol  (cytosol)
   Genes: Akr1b1

17. alcohol dehydrogenase (D-1,2-propanediol), EC 1.1.1.77
   NAD+ + (r)-propane-1,2-diol -> H+ + NADH + (r)-lactaldehyde  (cytosol)
   Genes: LOC100767633 or LOC100756617 or LOC100760081 or LOC100767061 or Adh7 or Adh5 or Adhfe1 or LOC100773005

18. Propane-1,2-diol:NADP+ 1-oxidoreductase, EC 1.1.1
   H+ + NADPH + (r)-lactaldehyde -> NADP+ + (r)-propane-1,2-diol  (cytosol)
   Genes: Akr1a1 or LOC100757262 or Akr1b8 or Akr1b1

19. Propane-1, 2-Diol:NAD+ 1-Oxidoreductase
   H+ + NADPH + (s)-lactaldehyde -> NADP+ + (r)-propane-1,2-diol  (cytosol)
   Genes: Akr1b1 or Akr1b8

20. lactaldehyde dehydrogenase, EC 1.2.1.22
   h2o + NAD+ + (s)-lactaldehyde -> 2 H+ + NADH + (s)-lactate  (cytosol)
   Genes: LOC100756470 or Aldh1a3 or LOC100755596 or LOC100757658 or LOC100757371 or Aldh7a1 or Aldh9a1 or Aldh3b2 or Aldh1a2

Genes: LOC100767633, LOC100756617, LOC100760081, LOC100767061, Adh7, Adh5, Adhfe1, LOC100773005, LOC100751755, Akr1b1, Akr1a1, Hagh, Akr1b8, Grhpr, LOC100756470, Aldh1a3, LOC100755596, LOC100757658, LOC100757371, Aldh7a1, Aldh9a1, Aldh3b2, Aldh1a2, Aldh6a1, Aldh5a1, Aldh4a1, Aldh18a1, Aldh2, Aldh1b1, Me1, LOC100757262